Sphingolipid metabolism in Escherichia coli KTE69
Subsystem of AGORA2 Escherichia coli KTE69, a genome-scale metabolic model of Escherichia coli KTE69, version 2.01. It holds 13 reactions and 8 genes.

1. N-Acetyl-D-galactosaminyl-(N-acetylneuraminyl)-D-galactosyl-D-glucosylceramide Hydrolase (AGAGGCERH)
   N-Acetyl-D-galactosaminyl-1,4-beta-N-acetylneuraminyl-2,3-alpha-D- galactosyl-1,4-beta-D-glucosylceramide + H2O <=> N-acetylneuraminate + GA2  (cytosol)
   Genes: WP_000871499.1

2. (N-Acetylneuraminyl)-D-galactosyl-D-glucosylceramide hydrolase (DGALGCH)
   beta-D-Galactosyl-1,4-beta-D-glucosylceramide + N-acetylneuraminate <=> alpha-N-acetylneuraminosyl-(2->3)-beta-D-galactosyl-(1->4)-beta-D-glucosylceramide(1-) + H2O  (cytosol)
   Genes: WP_000871499.1

3. beta-D-Galactosyl-1,4-beta-D-glucosylceramide galactohydrolase (BGBGCGH)
   beta-D-Galactosyl-1,4-beta-D-glucosylceramide + H2O <=> D-Galactose + D-glucosyl-N-acylsphingosine  (cytosol)
   Genes: A1UA_RS21675 or WP_016235505.1

4. beta-D-Galactosyl-1,4-beta-D-glucosylceramide galactohydrolase (BGSLGCGH)
   beta-D-Galactosyl-1,4-beta-D-glucosylceramide + H2O <=> beta D-Galactose + D-glucosyl-N-acylsphingosine  (cytosol)
   Genes: WP_016235505.1 or A1UA_RS21675

5. Phosphatidate Phosphatase (HMR_0767), EC 3.1.3.4
   ceramide 1-phosphate(2-) + H2O => N-acylsphingosine + phosphate  (cytosol)
   Genes: WP_001298457.1

6. Sphingomyelin Synthase (Homo Sapiens) (SMS)
   N-acylsphingosine + Phosphatidylcholine => diglyceride + sphingomyelin betaine  (cytosol)
   Genes: WP_000461640.1

7. Sphingomyelin Phosphodiesterase (HMR_0795), EC 3.1.4.12
   H2O + sphingomyelin betaine => choline phosphate(1-) + N-acylsphingosine + H+  (cytosol)
   Genes: A1UA_RS00675

8. S-Adenosyl-L-Methionine:Phosphodimethylethanolamine N-Methyltransferase (r0789), EC 2.1.1.103
   Phosphodimethylethanolamine + S-Adenosyl-L-methionine <=> S-Adenosyl-L-homocysteine + choline phosphate(1-)  (cytosol)
   Genes: WP_000139085.1

9. S-Adenosyl-L-Methionine:Methylethanolamine Phosphate N-Methyltransferase (r0788), EC 2.1.1.103
   N-methylethanolaminium phosphate(1-) + S-Adenosyl-L-methionine <=> Phosphodimethylethanolamine + S-Adenosyl-L-homocysteine + 2 H+  (cytosol)
   Genes: WP_000139085.1

10. Phosphatidate Phosphatase (HMR_0775), EC 3.1.3.4
   H2O + sphingosine 1-phosphate(1-) => phosphate + sphingosine(1+)  (cytosol)
   Genes: WP_001298457.1

11. Sialidase, Cytosol (Neu2) (NEU21)
   N-acetylneuraminosyl-D-galactosyl-N-acetyl-D-galactosaminyl-(N-acetylneuraminosyl)-D-galactosyl-D-glucosylceramide dianion + H2O => N-acetylneuraminate + ganglioside GM1  (cytosol)
   Genes: WP_000871499.1

12. Serine C-Palmitoyltransferase (SERPT), EC 2.3.1.50
   H+ + Palmitoyl-CoA (n-C16:0CoA) + L-serine => (2S)-1-hydroxy-3-oxooctadecan-2-aminium + CO2 + CoA  (cytosol)
   Genes: WP_001572163.1

13. 3-Sn-Phosphatidate Phosphohydrolase Sphingolipid Metabolism (r0787), EC 3.1.3.4
   H2O + (2S,3R)-2-azaniumyl-3-hydroxyoctadecyl phosphate => phosphate + sphinganine(1+)  (cytosol)
   Genes: WP_001298457.1